A KEGG organism pathway
Organism: Mycoplasma sp. (ex Biomphalaria glabrata) (Prokaryotes > Bacteria > Mycoplasmatota > Mycoplasma)
The steps and any description are KEGG's general ones. This genome's genes are matched to them by orthology.

[Reactions]
  Acetaldehyde => Acetyl-CoA. Acetaldehyde + CoA + NAD+ <=> Acetyl-CoA + NADH + H+ (R00228, EC 1.2.1.10). Catalysed by acetaldehyde dehydrogenase / alcohol dehydrogenase: ASO20_02665.
  1-Hydroxymethylnaphthalene => 1-Naphthaldehyde. 1-Hydroxymethylnaphthalene + NAD+ <=> 1-Naphthaldehyde + NADH + H+ (R06917, EC 1.1.1.1). Catalysed by acetaldehyde dehydrogenase / alcohol dehydrogenase: ASO20_02665.
  (2-Naphthyl)methanol => 2-Naphthaldehyde. (2-Naphthyl)methanol + NAD+ <=> 2-Naphthaldehyde + NADH + H+ (R06927, EC 1.1.1.1). Catalysed by acetaldehyde dehydrogenase / alcohol dehydrogenase: ASO20_02665.

The pathway described above: Degradation of aromatic compounds - Mycoplasma sp. (ex Biomphalaria glabrata)
KEGG pathway myg01220
Class: Pathway map
